biotin biosynthesis I in Sanguibacter keddieii
Subsystem of 60920.0 (lanl/friendlyNets), a genome-scale metabolic model of Sanguibacter keddieii. It holds 9 reactions and 4 genes.
The model file names no subsystems; reactions are grouped by the subsystem or pathway that their identifiers have in BiGG, VMH, KEGG or MetaCyc, so a group may be only a fragment of its pathway.

- S-Adenosyl-L-methionine + Malonyl-acyl-carrierprotein- → S-Adenosyl-homocysteine + Malonyl-acp-methyl-ester in the cytosol. rxn41452_c0 (EC 2.1.1.197), no gene assigned.
- Malonyl-acp-methyl-ester + Malonyl-acyl-carrierprotein- ⇌ CO2 + ACP + 3-Ketoglutaryl-ACP-methyl-ester in the cytosol. 3-oxo-glutaryl-[acp] methyl ester synthase, encoded by ACZ21346.1 or ACZ23547.1.
- 3-Ketoglutaryl-ACP-methyl-ester + NADPH + H+ ⇌ 3-Hydroxyglutaryl-ACP-methyl-ester + NADP in the cytosol. 3-oxo-glutaryl-[acp] methyl ester reductase (EC 1.1.1.100), encoded by ACZ22098.1.
- 3-Hydroxyglutaryl-ACP-methyl-ester → H2O + Enoylglutaryl-ACP-methyl-esters in the cytosol. RXN-11477 (EC 4.2.1.59), no gene assigned.
- Enoylglutaryl-ACP-methyl-esters + NADPH + H+ ⇌ Glutaryl-ACP-methyl-esters + NADP in the cytosol. RXN-11478 (EC 1.3.1.10), encoded by ACZ22097.1.
- Malonyl-acyl-carrierprotein- + Glutaryl-ACP-methyl-esters → CO2 + ACP + 3-Ketopimeloyl-ACP-methyl-esters in the cytosol. RXN-11479 (EC 2.3.1.41), no gene assigned.
- 3-Ketopimeloyl-ACP-methyl-esters + NADPH + H+ ⇌ 3-hydroxypimeloyl-ACP-methyl-esters + NADP in the cytosol. 3-oxo-pimeloyl-[acp] methyl ester reductase (EC 1.1.1.100), encoded by ACZ22098.1.
- 3-hydroxypimeloyl-ACP-methyl-esters → H2O + Enoylpimeloyl-ACP-methyl-esters in the cytosol. RXN-11481 (EC 4.2.1.59), no gene assigned.
- Enoylpimeloyl-ACP-methyl-esters + NADPH + H+ ⇌ O-[S-(6-methoxycarbonylhexanoyl)pantetheine-4'-phosphoryl]-L-serine(1-) residue + NADP in the cytosol. RXN-11482 (EC 1.3.1.10), encoded by ACZ22097.1.